Intracellular demand in an organism or community that the file does not name
Subsystem of iAB_RBC_283 (z-haiman/iRBC_GEM), a genome-scale metabolic model of an organism or community that the file does not name. It holds 2 reactions.
The model file names no subsystems; reactions are grouped by the subsystem or pathway that their identifiers have in BiGG, VMH, KEGG or MetaCyc, so a group may be only a fragment of its pathway.

Boundary reactions, cytosol, both ways: 2-Oxoglutarate; Formate.